One subsystem of sf301 (PaulineGHG/aucomana), a genome-scale metabolic model of an organism or community that the file does not name: 6 reactions and 6 genes.

reaction | equation | compartment | EC | gene rule | PMID
1-deoxyxylulose-5-phosphate synthase; flavoprotein | H+ + pyruvate + D-glyceraldehyde 3-phosphate -> 1-deoxy-D-xylulose 5-phosphate + CO2 | cytosol | - | SF0357 | -
thiazole synthase | 1-deoxy-D-xylulose 5-phosphate + 2-iminoacetate + a thiocarboxylated-[ThiS sulfur-carrier protein] -> 2-[(2R,5Z)-2-carboxy-4-methylthiazol-5(2H)-ylidene]ethyl phosphate + 2 H2O + a [ThiS sulfur-carrier protein] | cytosol | - | SF4063 | -
ATP:[ThiS] adenylyltransferase | a [ThiS sulfur-carrier protein] + H+ + ATP -> a carboxy-adenylated-[ThiS sulfur-carrier protein] + diphosphate | cytosol | - | SF4064 | -
2-iminoacetate synthase | NADPH + S-adenosyl-L-methionine + L-tyrosine -> L-methionine + 4-methylphenol + 2-iminoacetate + 5'-deoxyadenosine + NADP+ + H+ | cytosol | - | SF4062 | -
RXN-14382 | an [L-cysteine desulfurase]-S-sulfanyl-L-cysteine + a [ThiI sulfur-carrier protein]-L-cysteine -> an [L-cysteine desulfurase]-L-cysteine + a [ThiI sulfur-carrier protein]-S-sulfanyl-L-cysteine | cytosol | - | (SF2824) or (SF2577) | -
IscS | L-cysteine + an [L-cysteine desulfurase]-L-cysteine -> L-alanine + an [L-cysteine desulfurase]-S-sulfanyl-L-cysteine | cytosol | - | (SF2824) or (SF2577) | -

Genes: SF0357, SF4062, SF2824, SF2577, SF4064, SF4063

Subsystem: thiazole component of thiamine diphosphate biosynthesis I